trehalose degradation II (cytosolic) in an organism or community that the file does not name
Subsystem of L_lactis_NZ9000 (DriesClose/Validation-PaRMMoSaHN), a genome-scale metabolic model of an organism or community that the file does not name. It holds 3 reactions and 1 gene.

reaction | equation | compartment | EC | gene rule | PMID
rxn00216_c0: ATP:D-glucose 6-phosphotransferase | D-Glucose + ATP → H+ + ADP + D-glucose-6-phosphate | cytosol | 2.7.1.1, 2.7.1.2 | KDHFCO_11945 | -
rxn01169_c0: ATP:beta-D-glucose 6-phosphotransferase | beta-D-Glucose + ATP → H+ + ADP + beta-D-Glucose 6-phosphate | cytosol | 2.7.1.1, 2.7.1.2 | KDHFCO_11945 | -
rxn15249_c0: ATP:alpha-D-glucose 6-phosphotransferase | ATP + ALPHA-D-GLUCOSE → H+ + ADP + 6-O-phosphonato-alpha-D-glucopyranose | cytosol | 2.7.1.1, 2.7.1.2 | KDHFCO_11945 | -